Arginine and proline metabolism in Lacticaseibacillus casei
Subsystem of Lactobacillus casei strain N87 (Tjmoutinho/Lactobacillus), a genome-scale metabolic model of Lacticaseibacillus casei. It holds 12 reactions and 8 genes.
The model file names no subsystems; reactions are grouped by the subsystem or pathway that their identifiers have in BiGG, VMH, KEGG or MetaCyc, so a group may be only a fragment of its pathway.

1. ATP:L-glutamate 5-phosphotransferase, EC 2.7.2.11
   ATP + L-Glutamate <-> ADP + L-Glutamyl 5-phosphate  (cytosol)
   Genes: 1582__SBML_DOT.SBML_DOT__peg_._1916

2. L-glutamate-5-semialdehyde:NADP+ 5-oxidoreductase (phosphorylating), EC 1.2.1.41
   NADPH + H+ + L-Glutamyl 5-phosphate -> NADP + Phosphate + L-Glutamate5-semialdehyde  (cytosol)
   Genes: 1582__SBML_DOT.SBML_DOT__peg_._1917

3. L-glutamate 5-semialdehyde dehydratase (spontaneous)
   L-Glutamate5-semialdehyde -> H2O + H+ + 1-Pyrroline-5-carboxylate  (cytosol)

4. L-Proline:NADP+ 5-oxidoreductase, EC 1.5.1.2
   NADP + L-Proline <-> NADPH + 2 H+ + 1-Pyrroline-5-carboxylate  (cytosol)
   Genes: 1582__SBML_DOT.SBML_DOT__peg_._1409

5. L-Proline:NAD+ 5-oxidoreductase, EC 1.5.1.2
   NAD + L-Proline <-> NADH + 2 H+ + 1-Pyrroline-5-carboxylate  (cytosol)
   Genes: 1582__SBML_DOT.SBML_DOT__peg_._1409

6. L-Ornithine:2-oxo-acid aminotransferase, EC 2.6.1.13
   L-Glutamate + L-Glutamate5-semialdehyde -> 2-Oxoglutarate + Ornithine  (cytosol)

7. L-ornithine carboxy-lyase (putrescine-forming), EC 4.1.1.17
   Ornithine + H+ -> CO2 + Putrescine  (cytosol)
   Genes: 1582__SBML_DOT.SBML_DOT__peg_._2936 or 1582__SBML_DOT.SBML_DOT__peg_._363

8. L-Arginine:4-aminobutanoate amidinotransferase, EC 2.1.4.1
   L-Arginine + GABA <-> Ornithine + 4-Guanidinobutanoate  (cytosol)
   Genes: 1582__SBML_DOT.SBML_DOT__peg_._706

9. gamma-glutamyl-gamma aminobutyric acid dehydrogenase, EC 1.2.1.-
   H2O + NADP + gamma-glutamyl-gamma-butyraldehyde -> NADPH + 2 H+ + gamma-Glutamyl-GABA  (cytosol)
   Genes: 1582__SBML_DOT.SBML_DOT__peg_._360

10. 4-Guanidinobutanamide amidohydrolase, EC 3.5.1.4
   H2O + 4-Guanidinobutanamide -> NH3 + 4-Guanidinobutanoate  (cytosol)
   Genes: 1582__SBML_DOT.SBML_DOT__peg_._488

11. 4-aminobutanal:NAD+ 1-oxidoreductase, EC 1.2.1.-, 1.2.1.19, 1.2.1.3
   H2O + NAD + 4-Aminobutanal -> NADH + 2 H+ + GABA  (cytosol)
   Genes: 1582__SBML_DOT.SBML_DOT__peg_._360

12. rxn05126, EC 1.2.1.-
   H2O + NAD + gamma-glutamyl-gamma-butyraldehyde -> NADH + 2 H+ + gamma-Glutamyl-GABA  (cytosol)
   Genes: 1582__SBML_DOT.SBML_DOT__peg_._360